Histidine metabolism in an organism or community that the file does not name
Subsystem of SRR9275282.asm1 (Gibbons-Lab/2021_microbiome_course_data), a genome-scale metabolic model of an organism or community that the file does not name. It holds 18 reactions and 17 genes.
The model file names no subsystems; reactions are grouped by the subsystem or pathway that their identifiers have in BiGG, VMH, KEGG or MetaCyc, so a group may be only a fragment of its pathway.

reaction | equation | compartment | EC | gene rule | PMID
N-Formyl-L-glutamate amidohydrolase | N-Formyl-L-glutamate + H2O → Formate + L-Glutamate + H+ | cytosol | 3.5.1.68 | - | -
Histidinol-phosphate transaminase | L-Glutamate + 3-(Imidazol-4-yl)-2-oxopropyl phosphate → 2-Oxoglutarate + L-Histidinol phosphate | cytosol | 2.6.1.9 | k141_107_72 or k141_153_237 or k141_31_13 or (k141_107_72 and k141_244_8) or (k141_244_8 and k141_31_13) | -
Histidinol-phosphatase | H2O + L-Histidinol phosphate → L-Histidinol + Phosphate | cytosol | 3.1.3.15 | k141_153_236 or k141_49_94 | -
Histidinol dehydrogenase, cytosol | H2O + L-Histidinol + 2 NAD+ → 3 H+ + L-Histidine + 2 NADH | cytosol | 1.1.1.23 | k141_153_238 | -
Histidase r | L-Histidine → Ammonium + Urocanate | cytosol | 4.3.1.3 | k141_138_6 | -
Urocanase | H2O + Urocanate → 4-Imidazolone-5-propanoate | cytosol | 4.2.1.49 | k141_138_11 | -
Imidazolonepropionase | 4-Imidazolone-5-propanoate + H2O → N-Formimidoyl-L-glutamate | cytosol | 3.5.2.7 | k141_138_8 | -
Formimidoyltransferase cyclodeaminase | N-Formimidoyl-L-glutamate + 5,6,7,8-Tetrahydrofolate → 5-Formiminotetrahydrofolate + L-Glutamate | cytosol | 2.1.2.5, 4.3.1.4 | k141_138_10 | -
Histidinol dehydrogenase | H2O + L-Histidinol + 2 NAD+ → 3 H+ + L-Histidine + 2 NADH | cytosol | 1.1.1.23 | k141_153_238 | -
Histidinol dehydrogenase step (Histidinal forming) | L-Histidinol + NAD+ ⇌ H+ + L-histidinal + NADH | cytosol | - | k141_153_238 | -
Histidinol dehydrogenase (histidine forming) | H2O + L-histidinal + NAD+ → 2 H+ + L-Histidine + NADH | cytosol | - | k141_153_238 | -
Phosphoribosylpyrophosphate synthetase | ATP + Alpha-D-Ribose 5-phosphate ⇌ AMP + H+ + 5-Phospho-alpha-D-ribose 1-diphosphate | cytosol | 2.7.6.1 | k141_152_17 | -
ATP phosphoribosyltransferase | ATP + 5-Phospho-alpha-D-ribose 1-diphosphate → Diphosphate + 1-(5-Phosphoribosyl)-ATP | cytosol | 2.4.2.17 | k141_153_239 | -
Phosphoribosyl-ATP pyrophosphatase | H2O + 1-(5-Phosphoribosyl)-ATP → H+ + Diphosphate + 1-(5-Phosphoribosyl)-AMP | cytosol | 3.6.1.31 | k141_153_238 or k141_244_11 or k141_282_114 | -
Phosphoribosyl-AMP cyclohydrolase | H2O + 1-(5-Phosphoribosyl)-AMP → 1-(5-Phosphoribosyl)-5-[(5-phosphoribosylamino)methylideneamino]imidazole-4-carboxamide | cytosol | 3.5.4.19 | k141_153_238 or k141_244_11 | -
1-(5-phosphoribosyl)-5-[(5-phosphoribosylamino)methylideneamino)imidazole-4-carboxamide isomerase | 1-(5-Phosphoribosyl)-5-[(5-phosphoribosylamino)methylideneamino]imidazole-4-carboxamide ⇌ 5-[(5-phospho-1-deoxyribulos-1-ylamino)methylideneamino]-1-(5-phosphoribosyl)imidazole-4-carboxamide | cytosol | 5.3.1.16 | k141_244_9 | -
Imidazole-glycerol-3-phosphate synthase | L-Glutamine + 5-[(5-phospho-1-deoxyribulos-1-ylamino)methylideneamino]-1-(5-phosphoribosyl)imidazole-4-carboxamide → 5-Amino-1-(5-Phospho-D-ribosyl)imidazole-4-carboxamide + D-erythro-1-(Imidazol-4-yl)glycerol 3-phosphate + L-Glutamate + H+ | cytosol | 2.4.2.-, 4.1.3.- | k141_244_10 or k141_244_8 or (k141_244_10 and k141_244_8) | -
Imidazoleglycerol-phosphate dehydratase | D-erythro-1-(Imidazol-4-yl)glycerol 3-phosphate → H2O + 3-(Imidazol-4-yl)-2-oxopropyl phosphate | cytosol | 4.2.1.19 | k141_153_236 | -